Path2Models BMID000000141040: Styrene degradation
Organism: Salinibacter ruber (strain DSM 13855 / M31)
3 reactions and 4 genes.
The model assigns no subsystems; reactions are grouped by the KEGG pathway of their KEGG reaction, so a group may be only a fragment of its pathway. Arrows are two-way because the pipeline did not curate directions.

1. 4-fumarylacetoacetate fumarylhydrolase (MNXR2339_i), EC 3.7.1.2
   H2O + 4-fumarylacetoacetate(2-) ⇌ H(+) + acetoacetate + fumarate(2-)  (intracellular)
   Genes: SRU_2360 or MetaCyc_GCIK_2332_MONOMER
   KEGG R01364

2. 2-phenylacetamide amidohydrolase (MNXR706_i), EC 3.5.1.4
   H(+) + H2O + 2-phenylacetamide ⇌ H(+) + NH4(+) + phenylacetate  (intracellular)
   Genes: SRU_0414
   KEGG R02540

3. R05551 (MNXR55043_i), EC 3.5.1.4, 3.5.1.49
   H2O + acrylamide ⇌ acrylate + NH4(+)  (intracellular)
   Genes: SRU_0414 or MetaCyc_GCIK_559_MONOMER
   KEGG R05551

Genes: SRU_2360, MetaCyc_GCIK_2332_MONOMER, SRU_0414, MetaCyc_GCIK_559_MONOMER